Path2Models BMID000000141221: Ether lipid metabolism
Organism: Pectobacterium carotovorum subsp. carotovorum (strain PC1)
4 reactions and 1 gene.
The model assigns no subsystems; reactions are grouped by the KEGG pathway of their KEGG reaction, so a group may be only a fragment of its pathway. Arrows are two-way because the pipeline did not curate directions.

- 1-alkyl-sn-glycero-3-phosphocholine + fatty acid anion <-> 2-acyl-1-alkyl-sn-glycero-3-phosphocholine + H2O in the intracellular. Plasmanylcholine 2-acylhydrolase (EC 3.1.1.4), encoded by PC1_3965.
- 1-alkyl-sn-glycero-3-phosphocholine + acyl-CoA <-> CoA + 2-acyl-1-alkyl-sn-glycero-3-phosphocholine in the intracellular. Acyl-CoA:1-alkyl-sn-glycero-3-phosphocholine O-acyltransferase (EC 2.3.1.23, 2.3.1.63), encoded by PC1_3965.
- 1-(alk-1-enyl)-sn-glycero-3-phosphoethanolamine + fatty acid anion <-> 1-(alk-1-enyl)-2-acyl-sn-glycero-3-phosphoethanolamine + H2O in the intracellular. Plasmenylethanolamine 2-acylhydrolase (EC 3.1.1.4), encoded by PC1_3965.
- CoA + 1-(alk-1-enyl)-2-acyl-sn-glycero-3-phosphoethanolamine <-> acyl-CoA + 1-(alk-1-enyl)-sn-glycero-3-phosphoethanolamine in the intracellular. Acyl-CoA:1-alkenylglycerophosphoethanolamine O-acyltransferase (EC 2.3.1.121), encoded by PC1_3965.